De Novo Triacylglycerol Biosynthesis TG(i-22:0/21:0/i-14:0) (SMP0041889, PW042793)

Organism: Homo sapiens
Category: Metabolite Pathway / Metabolic

Summary
A triglyceride (TG, triacylglycerol, TAG, or triacylglyceride) is an ester derived from glycerol and three fatty acids. Triglycerides are the main constituents of body fat in humans and other animals, as well as vegetable fat. They are also present in the blood to enable the bidirectional transference of adipose fat and blood glucose from the liver, and are a major component of human skin oils. (Wikipedia) De novo biosynthesis of triglycerides is also known as the phosphatidic acid pathway, and it is mainly associated with the liver and adipose tissue. All membrane-localized enzymes are coloured dark green in the image. First, dihydroxyacetone phosphate (or glycerone phosphate) from glycolysis is used by the cytosolic enzyme glycerol-3-phosphate dehydrogenase [NAD(+)] to synthesize sn-glycerol 3-phosphate. Second, the mitochondrial outer membrane enzyme glycerol-3-phosphate acyltransferase esterifies an acyl-group to the sn-1 position of sn-glycerol 3-phosphate to form 1-acyl-sn-glycerol 3-phosphate (lysophosphatidic acid or LPA). The next three steps are localized to the endoplasmic reticulum membrane. The enzyme 1-acyl-sn-glycerol-3-phosphate acyltransferase converts LPA into phosphatidic acid (1,2-diacyl-sn-glycerol 3-phosphate) by esterifying an acyl-group to the sn-2 position of the glycerol backbone. Next, magnesium-dependent phosphatidate phosphatase catalyzes the conversion of phosphatidic acid into diacylglycerol. Last, the enzyme diacylglycerol O-acyltransferase synthesizes triacylglycerol from diacylglycerol and a fatty acyl-CoA.

Proteins
Glycerol-3-phosphate acyltransferase 1, mitochondrial (GPAM, Q9HCL2); Glycerol-3-phosphate dehydrogenase [NAD(+)], cytoplasmic (GPD1, P21695); 1-acyl-sn-glycerol-3-phosphate acyltransferase alpha (AGPAT1, Q99943); Diacylglycerol O-acyltransferase 1 (DGAT1, O75907); Phosphatidate phosphatase LPIN1 (LPIN1, Q14693)

Metabolites
Coenzyme A; DG(i-22:0/21:0/0:0); Dihydroxyacetone phosphate; Glycerol 3-phosphate; Heneicosanoyl-CoA; Hydrogen Ion; Isodocosanoyl-CoA; Isotetradecanoyl-CoA; LPA(i-22:0/0:0); NAD; NADH; PA(i-22:0/21:0); Phosphate; TG(i-22:0/21:0/i-14:0); Water

Reactions and transport
1. NADH + Dihydroxyacetone phosphate + Hydrogen Ion => NAD + Glycerol 3-phosphate; catalysed by Glycerol-3-phosphate dehydrogenase [NAD(+)], cytoplasmic (GPD1)
2. Isodocosanoyl-CoA + Glycerol 3-phosphate => Coenzyme A + LPA(i-22:0/0:0); catalysed by Glycerol-3-phosphate acyltransferase 1, mitochondrial (GPAM)
3. Heneicosanoyl-CoA + LPA(i-22:0/0:0) => Coenzyme A + PA(i-22:0/21:0); catalysed by 1-acyl-sn-glycerol-3-phosphate acyltransferase alpha (AGPAT1)
4. Water + PA(i-22:0/21:0) => DG(i-22:0/21:0/0:0) + Phosphate; catalysed by Phosphatidate phosphatase LPIN1 (LPIN1)
5. DG(i-22:0/21:0/0:0) + Isotetradecanoyl-CoA => Coenzyme A + TG(i-22:0/21:0/i-14:0); catalysed by Diacylglycerol O-acyltransferase 1 (DGAT1)

Linked pathways
Glycolysis via Dihydroxyacetone phosphate

References
PMID 18238778, PMID 21873652, PMID 16214399, PMID 8944226, PMID 24549054, PMID 7772607, PMID 14702039, PMID 17974005